One subsystem of AGORA2 Coprococcus nov ERR2230098, a genome-scale metabolic model of Coprococcus nov ERR2230098, version 2.01: 13 reactions.

1. Chorismate pyruvate lyase, EC 4.1.3.40
   chorismate -> 4-hydroxybenzoate + Pyruvate  (cytosol)

2. Hydroxybenzoate octaprenyltransferase, EC 2.5.1.39
   4-hydroxybenzoate + all-trans-Octaprenyl diphosphate -> 3-Octaprenyl-4-hydroxybenzoate + Diphosphate  (cytosol)

3. Octaprenyl-hydroxybenzoate decarboxylase, EC 4.1.1.-
   3-Octaprenyl-4-hydroxybenzoate + H+ -> 2-Octaprenylphenol + CO2  (cytosol)

4. 2-Octaprenylphenol hydroxylase (anaerobic)
   2-Octaprenylphenol + 2 ATP + 3 H2O + NAD+ -> 2-Octaprenyl-6-hydroxyphenol + 2 ADP + 3 H+ + NADH + 2 phosphate  (cytosol)

5. 2-octaprenyl-6-hydroxyphenol methylase, EC 2.1.1.222, 2.1.1.64
   2-Octaprenyl-6-hydroxyphenol + S-Adenosyl-L-methionine -> 2-Octaprenyl-6-methoxyphenol + S-Adenosyl-L-homocysteine + H+  (cytosol)

6. 2-octaprenyl-6-methoxyphenol hydroxylase (anaerobic), EC 1.14.13.-
   2-Octaprenyl-6-methoxyphenol + 2 ATP + 3 H2O + NAD+ -> 2-Octaprenyl-6-methoxy-1,4-benzoquinol + 2 ADP + 3 H+ + NADH + 2 phosphate  (cytosol)

7. 2-Octaprenyl-6-methoxy-benzoquinol methylase, EC 2.1.1.201
   2-Octaprenyl-6-methoxy-1,4-benzoquinol + S-Adenosyl-L-methionine -> 2-Octaprenyl-3-methyl-6-methoxy- 1,4-benzoquinol + S-Adenosyl-L-homocysteine + H+  (cytosol)

8. 2-Octaprenyl-3-methyl-6-methoxy-1,4-benzoquinol hydroxylase (anaerobic), EC 1.14.13.-
   2-Octaprenyl-3-methyl-6-methoxy- 1,4-benzoquinol + 2 ATP + 3 H2O + NAD+ -> 2-Octaprenyl-3-methyl-5-hydroxy-6-methoxy-1,4-benzoquinol + 2 ADP + 3 H+ + NADH + 2 phosphate  (cytosol)

9. 3-Dimethylubiquinonol 3-methyltransferase, EC 2.1.1.64
   2-Octaprenyl-3-methyl-5-hydroxy-6-methoxy-1,4-benzoquinol + S-Adenosyl-L-methionine -> S-Adenosyl-L-homocysteine + H+ + Ubiquinol-8  (cytosol)

10. S-adenosylmethione:2-demthylmenaquinone methyltransferase (menaquinone 7), reversed, EC 2.1.1.163
   S-Adenosyl-L-homocysteine + H+ + Menaquinone 7 -> 2-Demethylmenaquinone 7 + S-Adenosyl-L-methionine  (cytosol)

11. 1,4-dihydroxy-2-naphthoate polyprenyltransferase, EC 2.5.1.74
   2-Demethylmenaquinone 7 + CO2 + NADH + Diphosphate -> 1,4-Dihydroxy-2-naphthoate + all-trans-Heptaprenyl diphosphate + NAD+  (cytosol)

12. 1,4-dihydroxy-2-naphthoate octaprenyltransferase, EC 2.5.1.74
   1,4-Dihydroxy-2-naphthoate + H+ + all-trans-Octaprenyl diphosphate -> 2-Demethylmenaquinol 8 + CO2 + Diphosphate  (cytosol)

13. S-adenosylmethione:2-demthylmenaquinole methyltransferase (menaquinone 8), EC 2.1.1.163
   2-Demethylmenaquinol 8 + S-Adenosyl-L-methionine -> S-Adenosyl-L-homocysteine + H+ + Menaquinol 8  (cytosol)

Subsystem: Ubiquinone and other terpenoid-quinone biosynthesis